2702.439 (emmamglass/bacterialvaginosis_interactions): genome-scale metabolic model of Gardnerella vaginalis
File 2702.439.sbml in the GitHub repository emmamglass/bacterialvaginosis_interactions.

The model has 785 reactions, 856 metabolites and 430 genes. Metabolites by compartment: cytosol 782, extracellular 74.
The model file names no subsystems; reactions are grouped by the subsystem or pathway that their identifiers have in BiGG, VMH, KEGG or MetaCyc, so a group may be only a fragment of its pathway.

Subsystems (reactions, genes):
- Reactions with no subsystem: 94, 51
- Exchange and demand reactions: 75, 0
- Transport: 65, 0
- Purine metabolism: 61, 56
- Pyrimidine metabolism: 36, 35
- Fatty acid biosynthesis: 33, 6
- Metabolism of xenobiotics by cytochrome P450: 20, 2
- Glycolysis / Gluconeogenesis: 18, 31
- Pentose phosphate pathway: 15, 22
- Cysteine and methionine metabolism: 15, 21
- Phenylalanine, tyrosine and tryptophan biosynthesis: 14, 12
- Arginine and proline metabolism: 14, 12
- One carbon pool by folate: 14, 9
- Starch and sucrose metabolism: 13, 17
- Amino sugar and nucleotide sugar metabolism: 13, 13
- Nicotinate and nicotinamide metabolism: 13, 14
- Glycine, serine and threonine metabolism: 12, 12
- Alanine, aspartate and glutamate metabolism: 9, 13
- Porphyrin and chlorophyll metabolism: 9, 10
- Terpenoid backbone biosynthesis: 9, 6
- Pantothenate and CoA biosynthesis: 9, 7
- Fructose and mannose metabolism: 8, 8
- Folate biosynthesis: 8, 5
- Pentose and glucuronate interconversions: 8, 8
- Peptidoglycan biosynthesis: 8, 6
- Thiamine metabolism: 7, 6
- Ubiquinone and other terpenoid-quinone biosynthesis: 7, 4
- Galactose metabolism: 7, 18
- Glycerophospholipid metabolism: 7, 6
- Drug metabolism - other enzymes: 7, 6
- Glycerolipid metabolism: 6, 7
- Streptomycin biosynthesis: 6, 12
- Phenylalanine metabolism: 6, 10
- Riboflavin metabolism: 5, 4
- Propanoate metabolism: 5, 6
- Tyrosine metabolism: 5, 5
- Selenocompound metabolism: 4, 11
- Primary bile acid biosynthesis: 4, 1
- Sphingolipid metabolism: 4, 6
- Valine, leucine and isoleucine degradation: 4, 3
- Pyruvate metabolism: 4, 4
- Aminobenzoate degradation: 4, 4
- Vitamin B6 metabolism: 4, 2
- Drug metabolism - cytochrome P450: 4, 2
- Valine, leucine and isoleucine biosynthesis: 3, 3
- Glyoxylate and dicarboxylate metabolism: 3, 4
- Nitrogen metabolism: 3, 5
- Carbon fixation in photosynthetic organisms: 3, 4
- D-Glutamine and D-glutamate metabolism: 3, 4
- Taurine and hypotaurine metabolism: 3, 2
- Lysine biosynthesis: 3, 6
- Inositol phosphate metabolism: 2, 1
- D-Alanine metabolism: 2, 5
- Aminoacyl-tRNA biosynthesis: 2, 4
- Tryptophan metabolism: 2, 3
- Cyanoamino acid metabolism: 2, 2
- Methane metabolism: 2, 2
- Citrate cycle (TCA cycle): 2, 3
- Glutathione metabolism: 2, 1
- molybdenum cofactor biosynthesis: 2, 4
- Fatty Acid Degradation: 2, 3
- Chloroalkane and chloroalkene degradation: 2, 3
- Naphthalene degradation: 2, 2
- Butanoate metabolism: 2, 2
- Biotin metabolism: 2, 2
- Carotenoid biosynthesis: 2, 0
- pyoverdine I biosynthesis: 2, 0
- archaetidylserine and archaetidylethanolamine biosynthesis: 2, 0
- hypotaurine degradation: 2, 0
- Glycosphingolipid biosynthesis - ganglio series: 1, 4
- superpathway of seleno-compound metabolism: 1, 2
- glycerol degradation V: 1, 1
- Biosynthesis of ansamycins: 1, 2
- lactose degradation II: 1, 4
- Synthesis and degradation of ketone bodies: 1, 1
- ribose phosphorylation: 1, 1
- Butirosin and neomycin biosynthesis: 1, 1
- cyanate degradation: 1, 1
- Phenylpropanoid biosynthesis: 1, 2
- enterobacterial common antigen biosynthesis: 1, 1
- Limonene and pinene degradation: 1, 1
- Caprolactam degradation: 1, 1
- Biosynthesis of unsaturated fatty acids: 1, 1
- Sulfur metabolism: 1, 1
- Styrene degradation: 1, 2
- Fatty acid elongation: 1, 1
- Ascorbate and aldarate metabolism: 1, 1
- Retinol metabolism: 1, 1
- Chlorocyclohexane and chlorobenzene degradation: 1, 1
- phenazine-1-carboxylate biosynthesis: 1, 1
- Steroid hormone biosynthesis: 1, 1
- S-methyl-5'-thioadenosine degradation III: 1, 1
- Histidine metabolism: 1, 1
- fructoselysine and psicoselysine degradation: 1, 0
- indole-3-acetate degradation: 1, 0
- L-methionine biosynthesis IV (archaea): 1, 0
- pyruvate to cytochrome bo oxidase electron transfer: 1, 0
- superpathway of ergosterol biosynthesis I: 1, 0
- assimilatory sulfate reduction II: 1, 0
- cellulose degradation I (cellulosome): 1, 0
- poly(ribitol phosphate) wall teichoic acid biosynthesis I (B. subtilis): 1, 0
- superpathway of phospholipid biosynthesis I (bacteria): 1, 0
- hydrogen production I: 1, 0
- iron reduction and absorption: 1, 0

Biomass reaction Biomass Reaction: 0.4 Protein biosynthesis + 0.15 RNA transcription + 0.05 DNA replication + 0.05 Lipid + 0.2 Cell Wall polymer + 0.2 Cofactor Pool + 20 H2O + 20 ATP => Biomass + 20 ADP + 20 Phosphate